TCA cycle II (plants and fungi) in an organism or community that the file does not name
Subsystem of R_gnavus (DriesClose/Validation-PaRMMoSaHN), a genome-scale metabolic model of an organism or community that the file does not name. It holds 9 reactions and 3 genes.

1. acetyl-CoA:oxaloacetate C-acetyltransferase (thioester-hydrolysing), EC 2.3.3.3, 2.3.3.16, 2.3.3.1, 4.1.3.7
   H2O + Acetyl-CoA + Oxaloacetate → H+ + CoA + Citrate  (cytosol)
   Genes: BPNJPA_09110

2. citrate hydroxymutase, EC 4.2.1.3, 4.2.1.4
   Citrate ⇌ Isocitrate  (cytosol)
   Genes: BPNJPA_03405

3. Isocitrate:NAD+ oxidoreductase (decarboxylating), EC 1.1.1.87, 1.1.1.286
   NAD + Isocitrate → CO2 + NADH + 2-Oxoglutarate  (cytosol)
   Genes: BPNJPA_09135

4. isocitrate hydro-lyase (cis-aconitate-forming), EC 4.2.1.3, 4.2.1.4
   Isocitrate ⇌ H2O + cis-Aconitate  (cytosol)
   Genes: BPNJPA_03405

5. citrate hydro-lyase (cis-aconitate-forming), EC 4.2.1.3, 4.2.1.4
   Citrate ⇌ H2O + cis-Aconitate  (cytosol)
   Genes: BPNJPA_03405

6. isocitrate hydro-lyase (cis-aconitate-forming), EC 4.2.1.3, 4.2.1.4
   D-threo-Isocitric acid ⇌ H2O + cis-Aconitate  (cytosol)
   Genes: BPNJPA_03405

7. isocitrate hydro-lyase (cis-aconitate-forming), EC 4.2.1.3, 4.2.1.4
   D-erythro-Isocitric acid ⇌ H2O + cis-Aconitate  (cytosol)
   Genes: BPNJPA_03405

8. citrate hydroxymutase, EC 4.2.1.3, 4.2.1.4
   Citrate ⇌ D-threo-Isocitric acid  (cytosol)
   Genes: BPNJPA_03405

9. citrate hydroxymutase, EC 4.2.1.3, 4.2.1.4
   Citrate ⇌ D-erythro-Isocitric acid  (cytosol)
   Genes: BPNJPA_03405